One subsystem of SRR9220267.asm1 (Gibbons-Lab/2021_microbiome_course_data), a genome-scale metabolic model of an organism or community that the file does not name: 3 reactions and 7 genes.
The model file names no subsystems; reactions are grouped by the subsystem or pathway that their identifiers have in BiGG, VMH, KEGG or MetaCyc, so a group may be only a fragment of its pathway.

1. Acid phosphatase (FMN), EC 3.1.3.102, 3.1.3.2
   FMN C17H19N4O9P + H2O -> Phosphate + Riboflavin C17H20N4O6  (cytosol)
   Genes: k141_107_46 or k141_246_33 or k141_260_15 or k141_69_90
   Rhea 35587, 35588; KEGG R00548; MetaNetX MNXR95393

2. GTP cyclohydrolase II
   GTP + 3 H2O -> 2 5 Diamino 6 hydroxy 4 5 phosphoribosylamino pyrimidine + Formate + 2 H+ + Diphosphate  (cytosol)
   Genes: k141_268_23 or k141_52_32
   MetaNetX MNXR100454

3. Diaminohydroxyphosphoribosylaminopyrimidine deaminase
   2 5 Diamino 6 hydroxy 4 5 phosphoribosylamino pyrimidine + H2O + H+ -> 5-Amino-6-(5'-phosphoribosylamino)uracil + Ammonium  (cytosol)
   Genes: k141_111_33
   MetaNetX MNXR97430

Genes: k141_107_46, k141_246_33, k141_260_15, k141_69_90, k141_111_33, k141_268_23, k141_52_32

Subsystem: Riboflavin metabolism